Pathway: Valine, leucine and isoleucine degradation - Xanthomonas sp. SI
KEGG pathway xai00280
Organism: Xanthomonas sp. SI (Prokaryotes > Bacteria > other Gammaproteobacteria > Xanthomonas)
Derived from the reference map by orthology, which does not show that the pathway is active here.
Class: Metabolism > Amino acid metabolism

## Leucine degradation, leucine => acetoacetate + acetyl-CoA (module M00036, complete in this genome)
(1) L-Leucine <=> 4-Methyl-2-oxopentanoate. L-Leucine + 2-Oxoglutarate <=> 4-Methyl-2-oxopentanoate + L-Glutamate (R01090, EC 2.6.1.42). Catalysed by branched-chain amino acid aminotransferase: HEP75_03321.
(2) 4-Methyl-2-oxopentanoate + Enzyme N6-(lipoyl)lysine => [Dihydrolipoyllysine-residue (2-methylpropanoyl)transferase] S-(3-methylbutanoyl)dihydrolipoyllysine. 4-Methyl-2-oxopentanoate + Thiamin diphosphate <=> 3-Methyl-1-hydroxybutyl-ThPP + CO2 (R07601, EC 1.2.4.4). Catalysed by 2-oxoisovalerate dehydrogenase E1 component subunit alpha: HEP75_03925; 2-oxoisovalerate dehydrogenase E1 component subunit beta: HEP75_03926. Then: 3-Methyl-1-hydroxybutyl-ThPP + Enzyme N6-(lipoyl)lysine <=> [Dihydrolipoyllysine-residue (2-methylpropanoyl)transferase] S-(3-methylbutanoyl)dihydrolipoyllysine + Thiamin diphosphate (R07602, EC 1.2.4.4). Catalysed by 2-oxoisovalerate dehydrogenase E1 component subunit alpha: HEP75_03925; 2-oxoisovalerate dehydrogenase E1 component subunit beta: HEP75_03926.
(3) [Dihydrolipoyllysine-residue (2-methylpropanoyl)transferase] S-(3-methylbutanoyl)dihydrolipoyllysine => 3-Methylbutanoyl-CoA + Enzyme N6-(dihydrolipoyl)lysine. 3-Methylbutanoyl-CoA + Enzyme N6-(dihydrolipoyl)lysine <=> CoA + [Dihydrolipoyllysine-residue (2-methylpropanoyl)transferase] S-(3-methylbutanoyl)dihydrolipoyllysine (R04097, EC 2.3.1.168). Catalysed by 2-oxoisovalerate dehydrogenase E2 component (dihydrolipoyl transacylase): HEP75_03928.
(4) Enzyme N6-(dihydrolipoyl)lysine => Enzyme N6-(lipoyl)lysine. Enzyme N6-(dihydrolipoyl)lysine + NAD+ <=> Enzyme N6-(lipoyl)lysine + NADH + H+ (R07618, EC 1.8.1.4). Catalysed by dihydrolipoyl dehydrogenase: HEP75_02644, lpdA (HEP75_03682).
(5) From the product of step 3: 3-Methylbutanoyl-CoA => 3-Methylcrotonyl-CoA. 3-Methylbutanoyl-CoA + FAD <=> 3-Methylcrotonyl-CoA + FADH2 (R04095, EC 1.3.8.4). Catalysed by isovaleryl-CoA dehydrogenase: HEP75_04122.
(6) 3-Methylcrotonyl-CoA => 3-Methylglutaconyl-CoA. ATP + 3-Methylcrotonyl-CoA + HCO3- <=> ADP + Orthophosphate + 3-Methylglutaconyl-CoA (R04138, EC 6.4.1.4). Catalysed by 3-methylcrotonyl-CoA carboxylase alpha subunit: HEP75_04124; 3-methylcrotonyl-CoA carboxylase beta subunit: HEP75_04123.
(7) 3-Methylglutaconyl-CoA <=> (S)-3-Hydroxy-3-methylglutaryl-CoA. (S)-3-Hydroxy-3-methylglutaryl-CoA <=> 3-Methylglutaconyl-CoA + H2O (R02085, EC 4.2.1.18). Catalysed by methylglutaconyl-CoA hydratase: HEP75_02227.
(8) (S)-3-Hydroxy-3-methylglutaryl-CoA => Acetoacetate. (S)-3-Hydroxy-3-methylglutaryl-CoA <=> Acetyl-CoA + Acetoacetate (R01360, EC 4.1.3.4). Catalysed by hydroxymethylglutaryl-CoA lyase: HEP75_02225.

## Further reactions
L-Leucine <=> 4-Methyl-2-oxopentanoate. L-Leucine + H2O + NAD+ <=> 4-Methyl-2-oxopentanoate + Ammonia + NADH + H+ (R01088, EC 1.4.1.9). Catalysed by leucine dehydrogenase: HEP75_02857.
3-Methyl-2-oxobutanoic acid + Thiamin diphosphate => 2-Methyl-1-hydroxypropyl-ThPP. 3-Methyl-2-oxobutanoic acid + Thiamin diphosphate <=> 2-Methyl-1-hydroxypropyl-ThPP + CO2 (R07599, EC 1.2.4.4). Catalysed by 2-oxoisovalerate dehydrogenase E1 component subunit alpha: HEP75_03925; 2-oxoisovalerate dehydrogenase E1 component subunit beta: HEP75_03926.
2-Methyl-1-hydroxypropyl-ThPP + Enzyme N6-(lipoyl)lysine <=> [Dihydrolipoyllysine-residue (2-methylpropanoyl)transferase] S-(2-methylpropanoyl)dihydrolipoyllysine + Thiamin diphosphate (R07600, EC 1.2.4.4). Catalysed by 2-oxoisovalerate dehydrogenase E1 component subunit alpha: HEP75_03925; 2-oxoisovalerate dehydrogenase E1 component subunit beta: HEP75_03926.
(S)-3-Methyl-2-oxopentanoic acid + Thiamin diphosphate => 2-Methyl-1-hydroxybutyl-ThPP. (S)-3-Methyl-2-oxopentanoic acid + Thiamin diphosphate <=> 2-Methyl-1-hydroxybutyl-ThPP + CO2 (R07603, EC 1.2.4.4). Catalysed by 2-oxoisovalerate dehydrogenase E1 component subunit alpha: HEP75_03925; 2-oxoisovalerate dehydrogenase E1 component subunit beta: HEP75_03926.
Enzyme N6-(lipoyl)lysine + 2-Methyl-1-hydroxybutyl-ThPP => [Dihydrolipoyllysine-residue (2-methylpropanoyl)transferase] S-(2-methylbutanoyl)dihydrolipoyllysine + Thiamin diphosphate. 2-Methyl-1-hydroxybutyl-ThPP + Enzyme N6-(lipoyl)lysine <=> [Dihydrolipoyllysine-residue (2-methylpropanoyl)transferase] S-(2-methylbutanoyl)dihydrolipoyllysine + Thiamin diphosphate (R07604, EC 1.2.4.4). Catalysed by 2-oxoisovalerate dehydrogenase E1 component subunit alpha: HEP75_03925; 2-oxoisovalerate dehydrogenase E1 component subunit beta: HEP75_03926.
[Dihydrolipoyllysine-residue (2-methylpropanoyl)transferase] S-(2-methylbutanoyl)dihydrolipoyllysine => (S)-2-Methylbutanoyl-CoA + Enzyme N6-(dihydrolipoyl)lysine. (S)-2-Methylbutanoyl-CoA + Enzyme N6-(dihydrolipoyl)lysine <=> CoA + [Dihydrolipoyllysine-residue (2-methylpropanoyl)transferase] S-(2-methylbutanoyl)dihydrolipoyllysine (R03174, EC 2.3.1.168). Catalysed by 2-oxoisovalerate dehydrogenase E2 component (dihydrolipoyl transacylase): HEP75_03928.
2-Methylbut-2-enoyl-CoA => (2S,3S)-3-Hydroxy-2-methylbutanoyl-CoA. (2S,3S)-3-Hydroxy-2-methylbutanoyl-CoA <=> 2-Methylbut-2-enoyl-CoA + H2O (R04204, EC 4.2.1.17). Catalysed by 3-hydroxyacyl-CoA dehydrogenase / enoyl-CoA hydratase / 3-hydroxybutyryl-CoA epimerase: HEP75_02890.
(2S,3S)-3-Hydroxy-2-methylbutanoyl-CoA <=> 2-Methylacetoacetyl-CoA. (2S,3S)-3-Hydroxy-2-methylbutanoyl-CoA + NAD+ <=> 2-Methylacetoacetyl-CoA + NADH + H+ (R04203, EC 1.1.1.35). Catalysed by 3-hydroxyacyl-CoA dehydrogenase / enoyl-CoA hydratase / 3-hydroxybutyryl-CoA epimerase: HEP75_02890.
2-Methylacetoacetyl-CoA => Propanoyl-CoA + Acetyl-CoA. Propanoyl-CoA + Acetyl-CoA <=> CoA + 2-Methylacetoacetyl-CoA (R00927, EC 2.3.1.16). Catalysed by acetyl-CoA acyltransferase: fadA (HEP75_02505).
Acetyl-CoA <=> Acetoacetyl-CoA. 2 Acetyl-CoA <=> CoA + Acetoacetyl-CoA (R00238, EC 2.3.1.16, 2.3.1.9). Catalysed by acetyl-CoA C-acetyltransferase: HEP75_00251, HEP75_02859; acetyl-CoA acyltransferase: fadA.
[Dihydrolipoyllysine-residue (2-methylpropanoyl)transferase] S-(2-methylpropanoyl)dihydrolipoyllysine => 2-Methylpropanoyl-CoA + Enzyme N6-(dihydrolipoyl)lysine. 2-Methylpropanoyl-CoA + Enzyme N6-(dihydrolipoyl)lysine <=> CoA + [Dihydrolipoyllysine-residue (2-methylpropanoyl)transferase] S-(2-methylpropanoyl)dihydrolipoyllysine (R02662, EC 2.3.1.168). Catalysed by 2-oxoisovalerate dehydrogenase E2 component (dihydrolipoyl transacylase): HEP75_03928.
2-Methylprop-2-enoyl-CoA => (S)-3-Hydroxyisobutyryl-CoA. 2-Methylprop-2-enoyl-CoA + H2O <=> (S)-3-Hydroxyisobutyryl-CoA (R04224, EC 4.2.1.17). Catalysed by 3-hydroxyacyl-CoA dehydrogenase / enoyl-CoA hydratase / 3-hydroxybutyryl-CoA epimerase: HEP75_02890.
3-Methylcrotonyl-CoA <=> 3-Hydroxyisovaleryl-CoA. 3-Hydroxyisovaleryl-CoA <=> 3-Methylcrotonyl-CoA + H2O (R04137, EC 4.2.1.17). Catalysed by 3-hydroxyacyl-CoA dehydrogenase / enoyl-CoA hydratase / 3-hydroxybutyryl-CoA epimerase: HEP75_02890.
Acetoacetate <=> Acetoacetyl-CoA. Succinyl-CoA + Acetoacetate <=> Succinate + Acetoacetyl-CoA (R00410, EC 2.8.3.5). Catalysed by 3-oxoacid CoA-transferase subunit A: HEP75_03592; 3-oxoacid CoA-transferase subunit B: HEP75_03591.
L-Valine <=> 3-Methyl-2-oxobutanoic acid. L-Valine + 2-Oxoglutarate <=> 3-Methyl-2-oxobutanoic acid + L-Glutamate (R01214, EC 2.6.1.42). Catalysed by branched-chain amino acid aminotransferase: HEP75_03321.
L-Valine <=> 3-Methyl-2-oxobutanoic acid. L-Valine + H2O + NAD+ <=> 3-Methyl-2-oxobutanoic acid + Ammonia + NADH + H+ (R01434, EC 1.4.1.9). Catalysed by leucine dehydrogenase: HEP75_02857.
2-Methyl-3-oxopropanoate => Propanoyl-CoA. 2-Methyl-3-oxopropanoate + CoA + NAD+ <=> Propanoyl-CoA + CO2 + NADH + H+ (R00922, EC 1.2.1.27). Catalysed by malonate-semialdehyde dehydrogenase (acetylating) / methylmalonate-semialdehyde dehydrogenase: HEP75_01629.
L-Isoleucine <=> (S)-3-Methyl-2-oxopentanoic acid. L-Isoleucine + 2-Oxoglutarate <=> (S)-3-Methyl-2-oxopentanoic acid + L-Glutamate (R02199, EC 2.6.1.42). Catalysed by branched-chain amino acid aminotransferase: HEP75_03321.
L-3-Aminoisobutanoate <=> (S)-Methylmalonate semialdehyde. L-Alanine + (S)-Methylmalonate semialdehyde <=> Pyruvate + L-3-Aminoisobutanoate (R04187, EC 2.6.1.18). Catalysed by beta-alanine--pyruvate transaminase: HEP75_01631.
L-3-Aminoisobutanoate <=> (S)-Methylmalonate semialdehyde. L-3-Aminoisobutanoate + 2-Oxoglutarate <=> (S)-Methylmalonate semialdehyde + L-Glutamate (R04188, EC 2.6.1.22). Catalysed by 4-aminobutyrate aminotransferase / (S)-3-amino-2-methylpropionate transaminase / 5-aminovalerate transaminase: HEP75_02030.

## Compounds on the reference map, across all species
Acetyl-CoA; Thiamin diphosphate; Succinyl-CoA; Propanoyl-CoA; L-Leucine; 3-Methyl-2-oxobutanoic acid; Acetoacetate; L-Valine; 4-Methyl-2-oxopentanoate; Acetoacetyl-CoA; 2-Methyl-3-oxopropanoate; (S)-3-Hydroxy-3-methylglutaryl-CoA; L-Isoleucine; 2-Methylpropanoyl-CoA; (S)-3-Methyl-2-oxopentanoic acid; (S)-Methylmalonyl-CoA; (R)-3-Amino-2-methylpropanoate; (R)-Methylmalonyl-CoA; Methylmalonate; 3-Methylbutanoyl-CoA; 3-Methylcrotonyl-CoA; 3-Methylglutaconyl-CoA; L-3-Aminoisobutanoate; 2-Methylacetoacetyl-CoA; 2-Methylbut-2-enoyl-CoA; 2-Methylprop-2-enoyl-CoA; (2S,3S)-3-Hydroxy-2-methylbutanoyl-CoA; Branched chain fatty acid; 3-Hydroxyisovaleryl-CoA; (S)-3-Hydroxyisobutyryl-CoA; (S)-3-Hydroxyisobutyrate; (S)-Methylmalonate semialdehyde; Enzyme N6-(lipoyl)lysine; Enzyme N6-(dihydrolipoyl)lysine; 3-Methyl-1-hydroxybutyl-ThPP; [Dihydrolipoyllysine-residue (2-methylpropanoyl)transferase] S-(3-methylbutanoyl)dihydrolipoyllysine; 2-Methyl-1-hydroxypropyl-ThPP; [Dihydrolipoyllysine-residue (2-methylpropanoyl)transferase] S-(2-methylpropanoyl)dihydrolipoyllysine; 2-Methyl-1-hydroxybutyl-ThPP; [Dihydrolipoyllysine-residue (2-methylpropanoyl)transferase] S-(2-methylbutanoyl)dihydrolipoyllysine; (S)-2-Methylbutanoyl-CoA; 3-Hydroxyisovalerate

## Modules complete in this genome
Leucine degradation, leucine => acetoacetate + acetyl-CoA (M00036)

## Related pathways
Citrate cycle (TCA cycle); Pyrimidine metabolism; Valine, leucine and isoleucine biosynthesis; Propanoate metabolism; Terpenoid backbone biosynthesis
